Pathway: Ubiquinone and other terpenoid-quinone biosynthesis - Shigella flexneri 8401 (serotype 5b)
KEGG pathway sfv00130
Organism: Shigella flexneri 8401 (serotype 5b) (Prokaryotes > Bacteria > Enterobacteria > Shigella)
Derived from the reference map by orthology, which does not show that the pathway is active here.
Class: Metabolism > Metabolism of cofactors and vitamins

Menaquinone biosynthesis, chorismate (+ polyprenyl-PP) => menaquinol (module M00116, complete in this genome)
(1) Chorismate <=> Isochorismate (R01717, EC 5.4.4.2). Catalysed by menaquinone-specific isochorismate synthase: menF (SFV_2336).
(2) Isochorismate => 2-Succinyl-5-enolpyruvyl-6-hydroxy-3-cyclohexene-1-carboxylate. Isochorismate + 2-Oxoglutarate <=> 2-Succinyl-5-enolpyruvyl-6-hydroxy-3-cyclohexene-1-carboxylate + CO2 (R08165, EC 2.2.1.9). Catalysed by 2-succinyl-5-enolpyruvyl-6-hydroxy-3-cyclohexene-1-carboxylate synthase: menD (SFV_2335).
(3) 2-Succinyl-5-enolpyruvyl-6-hydroxy-3-cyclohexene-1-carboxylate => (1R,6R)-6-Hydroxy-2-succinylcyclohexa-2,4-diene-1-carboxylate. 2-Succinyl-5-enolpyruvyl-6-hydroxy-3-cyclohexene-1-carboxylate <=> (1R,6R)-6-Hydroxy-2-succinylcyclohexa-2,4-diene-1-carboxylate + Pyruvate (R08166, EC 4.2.99.20). Catalysed by 2-succinyl-6-hydroxy-2,4-cyclohexadiene-1-carboxylate synthase: yfbB (SFV_2334).
(4) (1R,6R)-6-Hydroxy-2-succinylcyclohexa-2,4-diene-1-carboxylate => 2-Succinylbenzoate. 2-Succinylbenzoate + H2O <=> (1R,6R)-6-Hydroxy-2-succinylcyclohexa-2,4-diene-1-carboxylate (R04031, EC 4.2.1.113). Catalysed by o-succinylbenzoate synthase: menC (SFV_2332).
(5) 2-Succinylbenzoate => 2-Succinylbenzoyl-CoA. ATP + 2-Succinylbenzoate + CoA <=> AMP + Diphosphate + 2-Succinylbenzoyl-CoA (R04030, EC 6.2.1.26). Catalysed by o-succinylbenzoate---CoA ligase: menE (SFV_2331).
(6) 2-Succinylbenzoyl-CoA <=> 1,4-Dihydroxy-2-naphthoyl-CoA. 2-Succinylbenzoyl-CoA <=> 1,4-Dihydroxy-2-naphthoyl-CoA + H2O (R07263, EC 4.1.3.36). Catalysed by naphthoate synthase: menB (SFV_2333).
(7) 1,4-Dihydroxy-2-naphthoyl-CoA => 1,4-Dihydroxy-2-naphthoate. 1,4-Dihydroxy-2-naphthoyl-CoA + H2O <=> 1,4-Dihydroxy-2-naphthoate + CoA (R07262, EC 3.1.2.28). Catalysed by 1,4-dihydroxy-2-naphthoyl-CoA hydrolase: SFV_1709.
(8) 1,4-Dihydroxy-2-naphthoate + all-trans-Polyprenyl diphosphate => Demethylmenaquinol. all-trans-Polyprenyl diphosphate + 1,4-Dihydroxy-2-naphthoate <=> Demethylmenaquinol + Diphosphate + CO2 (R10757, EC 2.5.1.74). Catalysed by 1,4-dihydroxy-2-naphthoate polyprenyltransferase: menA (SFV_4001).
(9) Demethylmenaquinol => Menaquinol. Demethylmenaquinol + S-Adenosyl-L-methionine <=> Menaquinol + S-Adenosyl-L-homocysteine (R09736, EC 2.1.1.163). Catalysed by demethylmenaquinone methyltransferase / 2-methoxy-6-polyprenyl-1,4-benzoquinol methylase: ubiE (SFV_3665).

Ubiquinone biosynthesis, prokaryotes, chorismate (+ polyprenyl-PP) => ubiquinol (module M00117, complete in this genome)
(1) Chorismate <=> 4-Hydroxybenzoate. 4-Hydroxybenzoate + Pyruvate <=> Chorismate (R01302, EC 4.1.3.40). Catalysed by chorismate lyase: ubiC (SFV_4174).
(2) 4-Hydroxybenzoate + all-trans-Polyprenyl diphosphate => 4-Hydroxy-3-polyprenylbenzoate. all-trans-Polyprenyl diphosphate + 4-Hydroxybenzoate <=> 4-Hydroxy-3-polyprenylbenzoate + Diphosphate (R05000, EC 2.5.1.39). Catalysed by 4-hydroxybenzoate polyprenyltransferase: ubiA (SFV_4173).
(3) 4-Hydroxy-3-polyprenylbenzoate => 2-Polyprenylphenol. 2-Polyprenylphenol + CO2 <=> 4-Hydroxy-3-polyprenylbenzoate (R04985, EC 4.1.1.98). Catalysed by 4-hydroxy-3-polyprenylbenzoate decarboxylase: yigC (SFV_3657); flavin prenyltransferase: ubiX (SFV_2380), SFV_2759.
(4) 2-Polyprenylphenol => 2-Polyprenyl-6-hydroxyphenol. 2-Polyprenylphenol + NADPH + H+ + Oxygen <=> 2-Polyprenyl-6-hydroxyphenol + NADP+ + H2O (R08768, EC 1.14.13.240). Catalysed by 2-polyprenylphenol 6-hydroxylase: visC (SFV_2954).
(5) 2-Polyprenyl-6-hydroxyphenol => 2-Polyprenyl-6-methoxyphenol. 2-Polyprenyl-6-hydroxyphenol + S-Adenosyl-L-methionine <=> 2-Polyprenyl-6-methoxyphenol + S-Adenosyl-L-homocysteine (R08769, EC 2.1.1.222). Catalysed by 2-polyprenyl-6-hydroxyphenyl methylase / 3-demethylubiquinone-9 3-methyltransferase: ubiG (SFV_2303).
(6) 2-Polyprenyl-6-methoxyphenol => 2-Methoxy-6-all-trans-polyprenyl-1,4-benzoquinol. 2-Polyprenyl-6-methoxyphenol + Oxygen <=> 2-Methoxy-6-all-trans-polyprenyl-1,4-benzoquinol + H2O (R12658, EC 1.14.13.-). Catalysed by 2-octaprenyl-6-methoxyphenol hydroxylase: ubiH (SFV_2955).
(7) 2-Methoxy-6-all-trans-polyprenyl-1,4-benzoquinol => 5-Methoxy-2-methyl-3-(all-trans-polyprenyl)benzene-1,4-diol. S-Adenosyl-L-methionine + 2-Methoxy-6-all-trans-polyprenyl-1,4-benzoquinol <=> S-Adenosyl-L-homocysteine + 5-Methoxy-2-methyl-3-(all-trans-polyprenyl)benzene-1,4-diol (R09737, EC 2.1.1.201). Catalysed by demethylmenaquinone methyltransferase / 2-methoxy-6-polyprenyl-1,4-benzoquinol methylase: ubiE.
(8) 5-Methoxy-2-methyl-3-(all-trans-polyprenyl)benzene-1,4-diol => 3-Demethylubiquinol. 5-Methoxy-2-methyl-3-(all-trans-polyprenyl)benzene-1,4-diol + Reduced acceptor + Oxygen <=> 3-Demethylubiquinol + Acceptor + H2O (R12067, EC 1.14.99.60). Catalysed by 3-demethoxyubiquinol 3-hydroxylase: yleB (SFV_0665).
(9) 3-Demethylubiquinol => Ubiquinol. S-Adenosyl-L-methionine + 3-Demethylubiquinol <=> S-Adenosyl-L-homocysteine + Ubiquinol (R12657, EC 2.1.1.64). Catalysed by 2-polyprenyl-6-hydroxyphenyl methylase / 3-demethylubiquinone-9 3-methyltransferase: ubiG.

Ubiquinone biosynthesis, O2-independent, prokaryotes, chorismate (+ polyprenyl-PP) => ubiquinol (module M00989, complete in this genome)
(1) Chorismate <=> 4-Hydroxybenzoate. Reaction R01302 (ubiC), as in step 1 of module M00117.
(2) 4-Hydroxybenzoate + all-trans-Polyprenyl diphosphate => 4-Hydroxy-3-polyprenylbenzoate. Reaction R05000 (ubiA), as in step 2 of module M00117.
(3) 4-Hydroxy-3-polyprenylbenzoate => 2-Polyprenylphenol. Reaction R04985 (yigC, ubiX, SFV_2759), as in step 3 of module M00117.
(4) 2-Polyprenylphenol => 2-Polyprenyl-6-hydroxyphenol. 2-Polyprenylphenol + Prephenate + Acceptor <=> 2-Polyprenyl-6-hydroxyphenol + Phenylpyruvate + CO2 + Reduced acceptor (R13439, EC 1.97.1.15). Catalysed by 2-(all-trans-polyprenyl)phenol 6-hydroxylase (prephenate) UbiU: yhbU (SFV_3188); 2-(all-trans-polyprenyl)phenol 6-hydroxylase (prephenate) UbiV: yhbV (SFV_3189).
(5) 2-Polyprenyl-6-hydroxyphenol => 2-Polyprenyl-6-methoxyphenol. Reaction R08769 (ubiG), as in step 5 of module M00117.
(6) 2-Polyprenyl-6-methoxyphenol => 2-Methoxy-6-all-trans-polyprenyl-1,4-benzoquinol. 2-Polyprenyl-6-methoxyphenol + Prephenate + Acceptor <=> 2-Methoxy-6-all-trans-polyprenyl-1,4-benzoquinol + Phenylpyruvate + CO2 + Reduced acceptor (R13440, EC 1.97.1.15). Catalysed by 2-(all-trans-polyprenyl)phenol 6-hydroxylase (prephenate) UbiU: yhbU; 2-(all-trans-polyprenyl)phenol 6-hydroxylase (prephenate) UbiV: yhbV.
(7) 2-Methoxy-6-all-trans-polyprenyl-1,4-benzoquinol => 5-Methoxy-2-methyl-3-(all-trans-polyprenyl)benzene-1,4-diol. Reaction R09737 (ubiE), as in step 7 of module M00117.
(8) 5-Methoxy-2-methyl-3-(all-trans-polyprenyl)benzene-1,4-diol => 3-Demethylubiquinol. 5-Methoxy-2-methyl-3-(all-trans-polyprenyl)benzene-1,4-diol + Prephenate + Acceptor <=> 3-Demethylubiquinol + Phenylpyruvate + CO2 + Reduced acceptor (R13441, EC 1.97.1.15). Catalysed by 2-(all-trans-polyprenyl)phenol 6-hydroxylase (prephenate) UbiU: yhbU; 2-(all-trans-polyprenyl)phenol 6-hydroxylase (prephenate) UbiV: yhbV.
(9) 3-Demethylubiquinol => Ubiquinol. Reaction R12657 (ubiG), as in step 9 of module M00117.

Further reactions
- Phylloquinone => Phylloquinol. Phylloquinone + NADH + H+ <=> Phylloquinol + NAD+ (R03816, EC 1.6.5.2). Catalysed by NAD(P)H dehydrogenase (quinone): wrbA (SFV_1016); NAD(P)H dehydrogenase (quinone): ytfG (SFV_4275).
- Links 2-Polyprenyl-3-methyl-6-methoxy-1,4-benzoquinone and 2-Polyprenyl-3-methyl-5-hydroxy-6-methoxy-1,4-benzoquinone. 2-Polyprenyl-3-methyl-6-methoxy-1,4-benzoquinone + Reduced acceptor + Oxygen <=> 2-Polyprenyl-3-methyl-5-hydroxy-6-methoxy-1,4-benzoquinone + Acceptor + H2O (R08775, EC 1.14.13.-). Catalysed by 3-demethoxyubiquinol 3-hydroxylase: yleB.
- Menaquinone => Menaquinol. Menaquinone + H+ + NADH <=> Menaquinol + NAD+ (R02964, EC 1.6.5.2). Catalysed by NAD(P)H dehydrogenase (quinone): wrbA; NAD(P)H dehydrogenase (quinone): ytfG.
- 2-Polyprenyl-6-methoxyphenol + Oxygen <=> 2-Polyprenyl-6-methoxy-1,4-benzoquinone + H2O (R08773, EC 1.14.13.-). Catalysed by 2-octaprenyl-6-methoxyphenol hydroxylase: ubiH.
- 2-Polyprenyl-6-methoxy-1,4-benzoquinone + S-Adenosyl-L-methionine <=> 2-Polyprenyl-3-methyl-6-methoxy-1,4-benzoquinone + S-Adenosyl-L-homocysteine (R08774). Catalysed by demethylmenaquinone methyltransferase / 2-methoxy-6-polyprenyl-1,4-benzoquinol methylase: ubiE.

Other genes on the map
- yhbT (SFV_3187): conserved hypothetical protein [K24843]

Modules complete in this genome
- Menaquinone biosynthesis, chorismate (+ polyprenyl-PP) => menaquinol (M00116)
- Ubiquinone biosynthesis, prokaryotes, chorismate (+ polyprenyl-PP) => ubiquinol (M00117)
- Ubiquinone biosynthesis, O2-independent, prokaryotes, chorismate (+ polyprenyl-PP) => ubiquinol (M00989)
